# Cardiolipin Biosynthesis CL(a-13:0/17:0/i-17:0/i-17:0) (SMP0224347)

Organism: Homo sapiens
Category: Metabolite Pathway / Metabolic

## Description
Cardiolipin (CL) is an important component of the inner mitochondrial membrane where it constitutes about 20% of the total lipid composition. It is essential for the optimal function of numerous enzymes that are involved in mitochondrial energy metabolism (Wikipedia). Cardiolipin biosynthesis occurs mainly in the mitochondria, but there also exists an alternative synthesis route for CDP-diacylglycerol that takes place in the endoplasmic reticulum. This second route may supplement this pathway. All membrane-localized enzymes are coloured dark green in the image. First, dihydroxyacetone phosphate (or glycerone phosphate) from glycolysis is used by the cytosolic enzyme glycerol-3-phosphate dehydrogenase [NAD(+)] to synthesize sn-glycerol 3-phosphate. Second, the mitochondrial outer membrane enzyme glycerol-3-phosphate acyltransferase esterifies an acyl-group to the sn-1 position of sn-glycerol 3-phosphate to form 1-acyl-sn-glycerol 3-phosphate (lysophosphatidic acid or LPA). Third, the enzyme 1-acyl-sn-glycerol-3-phosphate acyltransferase converts LPA into phosphatidic acid (PA or 1,2-diacyl-sn-glycerol 3-phosphate) by esterifying an acyl-group to the sn-2 position of the glycerol backbone. PA is then transferred to the inner mitochondrial membrane to continue cardiolipin synthesis. Fourth, magnesium-dependent phosphatidate cytidylyltransferase catalyzes the conversion of PA into CDP-diacylglycerol. Fifth, CDP-diacylglycerol--glycerol-3-phosphate 3-phosphatidyltransferase synthesizes phosphatidylglycerophosphate (PGP). Sixth, phosphatidylglycerophosphatase and protein-tyrosine phosphatase dephosphorylates PGP to form phosphatidylglycerol (PG). Last, cardiolipin synthase catalyzes the synthesis of cardiolipin by transferring a phosphatidyl group from a second CDP-diacylglycerol to PG. It requires a divalent metal cation cofactor.

## Reactions among these elements
1. Dihydroxyacetone phosphate + NADH => Glycerol 3-phosphate + NAD; enzyme: Glycerol-3-phosphate dehydrogenase [NAD(+)], cytoplasmic (GPD1)
2. Anteisotridecanoyl-CoA + Glycerol 3-phosphate => Coenzyme A + LysoPA(a-13:0/0:0); enzyme: Glycerol-3-phosphate acyltransferase (GPAM)

## Proteins
Glycerol-3-phosphate dehydrogenase [NAD(+)], cytoplasmic (GPD1, P21695); 1-Acyl-sn-glycerol-3-phosphate acyltransferase epsilon (AGPAT5, Q9NUQ2); Phosphatidate cytidylyltransferase 2 (CDS2, O95674); CDP-diacylglycerol--glycerol-3-phosphate 3-phosphatidyltransferase, mitochondrial (PGS1, Q32NB8); Phosphatidylglycerophosphatase and protein-tyrosine phosphatase 1 (PTPMT1, Q8WUK0); Cardiolipin synthase (CRLS1, Q9UJA2); Glycerol-3-phosphate acyltransferase

## Genes in the diagram
GPAM

## Metabolites
Anteisotridecanoyl-CoA; CDP-DG(i-17:0/i-17:0); Coenzyme A; Cytidine monophosphate; Cytidine triphosphate; Dihydroxyacetone phosphate; Glycerol 3-phosphate; Heptadecanoyl-CoA; Hydrogen Ion; LysoPA(a-13:0/0:0); NAD; NADH; PG(16:0/16:0); Phosphate; Pyrophosphate; Water

## References
PMID 16678169, PMID 21173190, PMID 22409430, PMID 18238778, PMID 16460752, PMID 24549054, PMID 7772607, PMID 14702039, PMID 17974005